One subsystem of AGORA2 Salmonella enterica subsp enterica serovar Heidelberg str CFSAN00322, a genome-scale metabolic model of Salmonella enterica subsp enterica serovar Heidelberg str CFSAN00322, version 2.01: 30 reactions and 23 genes.

1. 3-deoxy-D-manno-octulosonic-acid 8-phosphate synthease, reversible, EC 2.5.1.55
   D-Arabinose 5-phosphate + H2O + Phosphoenolpyruvate <-> 3-Deoxy-D-manno-octulosonate 8-phosphate + phosphate  (cytosol)
   Genes: CFSAN00322_RS27295
   MetaNetX MNXR3176

2. 3-deoxy-manno-octulosonate-8-phosphatase, EC 3.1.3.45
   H2O + 3-Deoxy-D-manno-octulosonate 8-phosphate -> 3-Deoxy-D-manno-2-octulosonate + phosphate  (cytosol)
   Genes: CFSAN00322_RS33490
   MetaNetX MNXR3175

3. 3-deoxy-manno-octulosonate cytidylyltransferase, EC 2.7.7.38
   CTP + 3-Deoxy-D-manno-2-octulosonate -> CMP-3-deoxy-D-manno-octulosonate + Diphosphate  (cytosol)
   Genes: CFSAN00322_RS41005
   MetaNetX MNXR69298

4. 3-deoxy-D-manno-octulosonic acid transferase, EC 2.4.99.13
   CMP-3-deoxy-D-manno-octulosonate + KDO-lipid IV(A) <-> CMP + H+ + KDO(2)-lipid IV(A)  (cytosol)
   MetaNetX MNXR3620

5. Endotoxin Synthesis (lauroyl transferase), EC 2.3.1.-
   Dodecanoyl-ACP (n-C12:0ACP) + KDO(2)-lipid IV(A) -> acyl carrier protein + KDO(2)-lipid IV(A) with laurate  (cytosol)
   Genes: CFSAN00322_RS36100 or CFSAN00322_RS28920 or CFSAN00322_RS25290
   MetaNetX MNXR37169

6. Endotoxin Synthesis (myristoyl transferase), EC 2.3.1.-
   KDO(2)-lipid IV(A) with laurate + Myristoyl-ACP (n-C14:0ACP) -> acyl carrier protein + KDO(2)-lipid (A)  (cytosol)
   MetaNetX MNXR26675

7. heptosyltransferase I (LPS core synthesis), EC 2.4.1.-
   ADP-L-glycero-D-manno-heptose + KDO(2)-lipid (A) -> ADP + H+ + heptosyl-kdo2-lipidA  (cytosol)
   Genes: CFSAN00322_RS30040
   MetaNetX MNXR2941

8. heptosyltransferase II (LPS core synthesis), EC 2.4.1.-
   ADP-L-glycero-D-manno-heptose + heptosyl-kdo2-lipidA -> ADP + H+ + heptosyl-heptosyl-kdo2-lipidA  (cytosol)
   Genes: CFSAN00322_RS30035
   MetaNetX MNXR2942

9. LPS heptose kinase I (LPS core synthesis), EC 2.7.1.166
   ATP + heptosyl-heptosyl-kdo2-lipidA -> ADP + H+ + phospho-heptosyl-heptosyl-kdo2-lipidA  (cytosol)
   Genes: CFSAN00322_RS30085
   MetaNetX MNXR69227

10. heptosyltransferase III (LPS core synthesis), EC 2.4.1.-
   ADP-L-glycero-D-manno-heptose + phospho-heptosyl-heptosyl-kdo2-lipidA -> ADP + H+ + heptosyl-phospho-heptosyl-heptosyl-kdo2-lipidA  (cytosol)
   Genes: CFSAN00322_RS30095
   MetaNetX MNXR83108

11. LPS heptose kinase II (LPS core synthesis), EC 2.7.1.167
   ATP + heptosyl-phospho-heptosyl-heptosyl-kdo2-lipidA -> ADP + H+ + phospho-heptosyl-phospho-heptosyl-heptosyl-kdo2-lipidA  (cytosol)
   Genes: CFSAN00322_RS30060
   MetaNetX MNXR69228

12. 3-deoxy-D-manno-octulosonic acid transferase III (LPS core biosynthesis), EC 2.4.99.12
   CMP-3-deoxy-D-manno-octulosonate + phospho-heptosyl-phospho-heptosyl-heptosyl-kdo2-lipidA -> CMP + H+ + kdo-phospho-heptosyl-phospho-heptosyl-heptosyl-kdo2-lipidA  (cytosol)
   Genes: CFSAN00322_RS30055
   MetaNetX MNXR69478

13. rhamnosyltransferase I (LPS core biosynthesis), EC 2.4.1.-
   dTDP-L-rhamnose + kdo-phospho-heptosyl-phospho-heptosyl-heptosyl-kdo2-lipidA -> dTDP + H+ + inner core oligosaccharide lipid A (E coli)  (cytosol)
   MetaNetX MNXR94267

14. glucosyltransferase I (LPS core synthesis), EC 2.4.1.-
   inner core oligosaccharide lipid A (E coli) + UDPglucose -> glucosyl-inner core oligosaccharide lipid A + H+ + UDP  (cytosol)
   Genes: CFSAN00322_RS30090
   MetaNetX MNXR94192

15. galactosyltransferase I (LPS core synthesis), EC 2.4.1.-
   glucosyl-inner core oligosaccharide lipid A + UDPglucose -> galactosyl-glucosyl-inner core oligosaccharide lipid A + H+ + UDP  (cytosol)
   Genes: CFSAN00322_RS30075
   MetaNetX MNXR69104

16. glucosyltransferase II (LPS core synthesis), EC 2.4.1.-
   galactosyl-glucosyl-inner core oligosaccharide lipid A + UDPglucose -> glucosyl-galactosyl-glucosyl-inner core oligosaccharide lipid A + H+ + UDP  (cytosol)
   MetaNetX MNXR69158

17. glucosyltransferase III (LPS core synthesis), EC 2.4.1.-
   glucosyl-galactosyl-glucosyl-inner core oligosaccharide lipid A + UDPglucose -> glucosyl-glucosyl-galactosyl-glucosyl-inner core oligosaccharide lipid A + H+ + UDP  (cytosol)
   MetaNetX MNXR69159

18. heptosyltransferase IV (LPS core synthesis), EC 2.4.1.56
   ADP-L-glycero-D-manno-heptose + glucosyl-glucosyl-galactosyl-glucosyl-inner core oligosaccharide lipid A -> ADP + core oligosaccharide lipid A + H+  (cytosol)
   Genes: CFSAN00322_RS30050
   MetaNetX MNXR83109

19. 3-deoxy-D-manno-octulosonic acid transferase, EC 2.4.99.12
   CMP-3-deoxy-D-manno-octulosonate + 2,3,23-Tetrakis(beta-hydroxymyristoyl)-D-glucosaminyl-1,6-beta-D-glucosamine 1,4-bisphosphate -> CMP + H+ + KDO-lipid IV(A)  (cytosol)
   MetaNetX MNXR3619

20. sedoheptulose 7-phosphate isomerase (reversible), EC 5.3.1.-
   Sedoheptulose 7-phosphate <-> D-Glycero-D-manno-heptose 7-phosphate  (cytosol)
   MetaNetX MNXR19002

21. D-glycero-D-manno-heptose 7-phosphate kinase, EC 2.7.1.167, 2.7.7.70
   ATP + D-Glycero-D-manno-heptose 7-phosphate -> ADP + D-Glycero-D-manno-heptose 1,7-bisphosphate + H+  (cytosol)
   MetaNetX MNXR58824

22. D-glycero-D-manno-heptose 1,7-bisphosphate phosphatase, EC 3.1.3.82, 3.1.3.83
   D-Glycero-D-manno-heptose 1,7-bisphosphate + H2O -> D-Glycero-D-manno-heptose 1-phosphate + phosphate  (cytosol)
   Genes: CFSAN00322_RS38415
   MetaNetX MNXR2786

23. D-glycero-D-manno-hepose 1-phosphate adenyltransferase, EC 2.7.1.167, 2.7.7.70
   ATP + D-Glycero-D-manno-heptose 1-phosphate + H+ -> ADP-D-glycero-D-manno-heptose + Diphosphate  (cytosol)
   MetaNetX MNXR74523

24. ADP-D-glycero-D-manno-heptose epimerase, EC 5.1.3.20
   ADP-D-glycero-D-manno-heptose -> ADP-L-glycero-D-manno-heptose  (cytosol)
   Genes: CFSAN00322_RS30030
   MetaNetX MNXR74422

25. dTDP-4-dehydrorhamnose reductase, reversible, EC 1.1.1.133
   dTDP-4-dehydro-6-deoxy-L-mannose(2-) + H+ + NADPH <-> dTDP-L-rhamnose + NADP+  (cytosol)
   Genes: CFSAN00322_RS41310
   MetaNetX MNXR69950

26. UDP-3-O-acetylglucosamine deacetylase, EC 3.5.1.108
   H2O + UDP-3-O-(3-hydroxytetradecanoyl)-N-acetylglucosamine -> Acetate + UDP-3-O-(3-hydroxytetradecanoyl)-D-glucosamine  (cytosol)
   Genes: CFSAN00322_RS37770
   MetaNetX MNXR56025

27. UDP-3-O-(3-hydroxymyristoyl)glucosamine acyltransferase, EC 2.3.1.191
   (R)-3-Hydroxytetradecanoyl-[acyl-carrier protein] + UDP-3-O-(3-hydroxytetradecanoyl)-D-glucosamine -> acyl carrier protein + H+ + UDP-2,3-bis(3-hydroxytetradecanoyl)glucosamine  (cytosol)
   Genes: CFSAN00322_RS38305
   MetaNetX MNXR38093

28. Lipid A disaccaride synthase, EC 2.4.1.182
   2,3-Bis(3-hydroxytetradecanoyl)-beta-D-glucosaminyl 1-phosphate + UDP-2,3-bis(3-hydroxytetradecanoyl)glucosamine -> H+ + Lipid A Disaccharide + UDP  (cytosol)
   Genes: CFSAN00322_RS38320
   MetaNetX MNXR55674

29. Tetraacyldisaccharide 4kinase, EC 2.7.1.130
   ATP + Lipid A Disaccharide -> ADP + H+ + 2,3,23-Tetrakis(beta-hydroxymyristoyl)-D-glucosaminyl-1,6-beta-D-glucosamine 1,4-bisphosphate  (cytosol)
   Genes: CFSAN00322_RS40990
   MetaNetX MNXR5010

30. UDP-sugar hydrolase, EC 3.6.1.45
   H2O + UDP-2,3-bis(3-hydroxytetradecanoyl)glucosamine -> 2 H+ + 2,3-Bis(3-hydroxytetradecanoyl)-beta-D-glucosaminyl 1-phosphate + UMP  (cytosol)
   Genes: CFSAN00322_RS32185
   MetaNetX MNXR5314

Subsystem: Lipopolysaccharide biosynthesis